One subsystem of AGORA2 Escherichia coli P0304777 4, a genome-scale metabolic model of Escherichia coli P0304777 4, version 2.01: 30 reactions and 20 genes.

- D-Arabinose 5-phosphate + Water + Phosphoenolpyruvate ⇌ 3-Deoxy-D-manno-octulosonate 8-phosphate + hydrogenphosphate in the cytosol. 3-deoxy-D-manno-octulosonic-acid 8-phosphate synthease, reversible (EC 2.5.1.55), encoded by ECP03047774_RS06615. MetaNetX MNXR3176.
- Water + 3-Deoxy-D-manno-octulosonate 8-phosphate → 3-Deoxy-D-manno-2-octulosonate + hydrogenphosphate in the cytosol. 3-deoxy-manno-octulosonate-8-phosphatase (EC 3.1.3.45), encoded by ECP03047774_RS17475. MetaNetX MNXR3175.
- CTP + 3-Deoxy-D-manno-2-octulosonate → CMP-3-deoxy-D-manno-octulosonate + Diphosphate in the cytosol. 3-deoxy-manno-octulosonate cytidylyltransferase (EC 2.7.7.38), encoded by ECP03047774_RS04750. MetaNetX MNXR69298.
- CMP-3-deoxy-D-manno-octulosonate + KDO-lipid IV(A) ⇌ CMP + proton + KDO(2)-lipid IV(A) in the cytosol. 3-deoxy-D-manno-octulosonic acid transferase (EC 2.4.99.13), no gene assigned. MetaNetX MNXR3620.
- Dodecanoyl-ACP (n-C12:0ACP) + KDO(2)-lipid IV(A) → acyl carrier protein + KDO(2)-lipid IV(A) with laurate in the cytosol. Endotoxin Synthesis (lauroyl transferase) (EC 2.3.1.-), encoded by ECP03047774_RS05895 or ECP03047774_RS12680 or ECP03047774_RS09950. MetaNetX MNXR37169.
- KDO(2)-lipid IV(A) with laurate + Myristoyl-ACP (n-C14:0ACP) → acyl carrier protein + KDO(2)-lipid (A) in the cytosol. Endotoxin Synthesis (myristoyl transferase) (EC 2.3.1.-), no gene assigned. MetaNetX MNXR26675.
- ADP-L-glycero-D-manno-heptose + KDO(2)-lipid (A) → ADP + proton + heptosyl-kdo2-lipidA in the cytosol. heptosyltransferase I (LPS core synthesis) (EC 2.4.1.-), encoded by ECP03047774_RS19485. MetaNetX MNXR2941.
- ADP-L-glycero-D-manno-heptose + heptosyl-kdo2-lipidA → ADP + proton + heptosyl-heptosyl-kdo2-lipidA in the cytosol. heptosyltransferase II (LPS core synthesis) (EC 2.4.1.-), encoded by ECP03047774_RS19480. MetaNetX MNXR2942.
- ATP + heptosyl-heptosyl-kdo2-lipidA → ADP + proton + phospho-heptosyl-heptosyl-kdo2-lipidA in the cytosol. LPS heptose kinase I (LPS core synthesis) (EC 2.7.1.166), encoded by ECP03047774_RS19520. MetaNetX MNXR69227.
- ADP-L-glycero-D-manno-heptose + phospho-heptosyl-heptosyl-kdo2-lipidA → ADP + proton + heptosyl-phospho-heptosyl-heptosyl-kdo2-lipidA in the cytosol. heptosyltransferase III (LPS core synthesis) (EC 2.4.1.-), encoded by ECP03047774_RS19530. MetaNetX MNXR83108.
- ATP + heptosyl-phospho-heptosyl-heptosyl-kdo2-lipidA → ADP + proton + phospho-heptosyl-phospho-heptosyl-heptosyl-kdo2-lipidA in the cytosol. LPS heptose kinase II (LPS core synthesis) (EC 2.7.1.167), encoded by ECP03047774_RS19505. MetaNetX MNXR69228.
- CMP-3-deoxy-D-manno-octulosonate + phospho-heptosyl-phospho-heptosyl-heptosyl-kdo2-lipidA → CMP + proton + kdo-phospho-heptosyl-phospho-heptosyl-heptosyl-kdo2-lipidA in the cytosol. 3-deoxy-D-manno-octulosonic acid transferase III (LPS core biosynthesis) (EC 2.4.99.12), no gene assigned. MetaNetX MNXR69478.
- dTDP-L-rhamnose + kdo-phospho-heptosyl-phospho-heptosyl-heptosyl-kdo2-lipidA → dTDP + proton + inner core oligosaccharide lipid A (E coli) in the cytosol. rhamnosyltransferase I (LPS core biosynthesis) (EC 2.4.1.-), no gene assigned. MetaNetX MNXR94267.
- inner core oligosaccharide lipid A (E coli) + UDPglucose → glucosyl-inner core oligosaccharide lipid A + proton + UDP in the cytosol. glucosyltransferase I (LPS core synthesis) (EC 2.4.1.-), encoded by ECP03047774_RS19525. MetaNetX MNXR94192.
- glucosyl-inner core oligosaccharide lipid A + UDPglucose → galactosyl-glucosyl-inner core oligosaccharide lipid A + proton + UDP in the cytosol. galactosyltransferase I (LPS core synthesis) (EC 2.4.1.-), no gene assigned. MetaNetX MNXR69104.
- galactosyl-glucosyl-inner core oligosaccharide lipid A + UDPglucose → glucosyl-galactosyl-glucosyl-inner core oligosaccharide lipid A + proton + UDP in the cytosol. glucosyltransferase II (LPS core synthesis) (EC 2.4.1.-), no gene assigned. MetaNetX MNXR69158.
- glucosyl-galactosyl-glucosyl-inner core oligosaccharide lipid A + UDPglucose → glucosyl-glucosyl-galactosyl-glucosyl-inner core oligosaccharide lipid A + proton + UDP in the cytosol. glucosyltransferase III (LPS core synthesis) (EC 2.4.1.-), encoded by ECP03047774_RS19500. MetaNetX MNXR69159.
- ADP-L-glycero-D-manno-heptose + glucosyl-glucosyl-galactosyl-glucosyl-inner core oligosaccharide lipid A → ADP + core oligosaccharide lipid A + proton in the cytosol. heptosyltransferase IV (LPS core synthesis) (EC 2.4.1.56), no gene assigned. MetaNetX MNXR83109.
- CMP-3-deoxy-D-manno-octulosonate + 2,3,23-Tetrakis(beta-hydroxymyristoyl)-D-glucosaminyl-1,6-beta-D-glucosamine 1,4-bisphosphate → CMP + proton + KDO-lipid IV(A) in the cytosol. 3-deoxy-D-manno-octulosonic acid transferase (EC 2.4.99.12), no gene assigned. MetaNetX MNXR3619.
- Sedoheptulose 7-phosphate ⇌ D-Glycero-D-manno-heptose 7-phosphate in the cytosol. sedoheptulose 7-phosphate isomerase (reversible) (EC 5.3.1.-), no gene assigned. MetaNetX MNXR19002.
- ATP + D-Glycero-D-manno-heptose 7-phosphate → ADP + D-Glycero-D-manno-heptose 1,7-bisphosphate + proton in the cytosol. D-glycero-D-manno-heptose 7-phosphate kinase (EC 2.7.1.167, 2.7.7.70), no gene assigned. MetaNetX MNXR58824.
- D-Glycero-D-manno-heptose 1,7-bisphosphate + Water → D-Glycero-D-manno-heptose 1-phosphate + hydrogenphosphate in the cytosol. D-glycero-D-manno-heptose 1,7-bisphosphate phosphatase (EC 3.1.3.82, 3.1.3.83), encoded by ECP03047774_RS01015. MetaNetX MNXR2786.
- ATP + D-Glycero-D-manno-heptose 1-phosphate + proton → ADP-D-glycero-D-manno-heptose + Diphosphate in the cytosol. D-glycero-D-manno-hepose 1-phosphate adenyltransferase (EC 2.7.1.167, 2.7.7.70), no gene assigned. MetaNetX MNXR74523.
- ADP-D-glycero-D-manno-heptose → ADP-L-glycero-D-manno-heptose in the cytosol. ADP-D-glycero-D-manno-heptose epimerase (EC 5.1.3.20), encoded by ECP03047774_RS19475. MetaNetX MNXR74422.
- dTDP-4-dehydro-6-deoxy-L-mannose(2-) + proton + Nicotinamide adenine dinucleotide phosphate - reduced ⇌ dTDP-L-rhamnose + Nicotinamide adenine dinucleotide phosphate in the cytosol. dTDP-4-dehydrorhamnose reductase, reversible (EC 1.1.1.133), no gene assigned. MetaNetX MNXR69950.
- Water + UDP-3-O-(3-hydroxytetradecanoyl)-N-acetylglucosamine → Acetate + UDP-3-O-(3-hydroxytetradecanoyl)-D-glucosamine in the cytosol. UDP-3-O-acetylglucosamine deacetylase (EC 3.5.1.108), encoded by ECP03047774_RS00460. MetaNetX MNXR56025.
- (R)-3-Hydroxytetradecanoyl-[acyl-carrier protein] + UDP-3-O-(3-hydroxytetradecanoyl)-D-glucosamine → acyl carrier protein + proton + UDP-2,3-bis(3-hydroxytetradecanoyl)glucosamine in the cytosol. UDP-3-O-(3-hydroxymyristoyl)glucosamine acyltransferase (EC 2.3.1.191), encoded by ECP03047774_RS00905. MetaNetX MNXR38093.
- 2,3-Bis(3-hydroxytetradecanoyl)-beta-D-glucosaminyl 1-phosphate + UDP-2,3-bis(3-hydroxytetradecanoyl)glucosamine → proton + Lipid A Disaccharide + UDP in the cytosol. Lipid A disaccaride synthase (EC 2.4.1.182), encoded by ECP03047774_RS00920. MetaNetX MNXR55674.
- ATP + Lipid A Disaccharide → ADP + proton + 2,3,23-Tetrakis(beta-hydroxymyristoyl)-D-glucosaminyl-1,6-beta-D-glucosamine 1,4-bisphosphate in the cytosol. Tetraacyldisaccharide 4kinase (EC 2.7.1.130), encoded by ECP03047774_RS04735. MetaNetX MNXR5010.
- Water + UDP-2,3-bis(3-hydroxytetradecanoyl)glucosamine → 2 proton + 2,3-Bis(3-hydroxytetradecanoyl)-beta-D-glucosaminyl 1-phosphate + UMP in the cytosol. UDP-sugar hydrolase (EC 3.6.1.45), encoded by ECP03047774_RS02505. MetaNetX MNXR5314.

Genes: ECP03047774_RS19475, ECP03047774_RS05895, ECP03047774_RS12680, ECP03047774_RS09950, ECP03047774_RS19525, ECP03047774_RS19500, ECP03047774_RS01015, ECP03047774_RS19520, ECP03047774_RS19505, ECP03047774_RS19485, ECP03047774_RS19480, ECP03047774_RS19530, ECP03047774_RS04750, ECP03047774_RS17475, ECP03047774_RS06615, ECP03047774_RS00920, ECP03047774_RS04735, ECP03047774_RS00905, ECP03047774_RS00460, ECP03047774_RS02505

Subsystem: Lipopolysaccharide biosynthesis